One subsystem of AGORA2 Streptococcus agalactiae BSU178, a genome-scale metabolic model of Streptococcus agalactiae BSU178, version 2.01: 11 reactions and 10 genes.

1. adenylsuccinate lyase, EC 4.3.2.2
   N6-(1,2-Dicarboxyethyl)-AMP <=> AMP + Fumarate  (cytosol)
   Genes: (WP_000572890.1 or SAG0104_RS117770) or (WP_000572890.1 or SAG0104_RS117770)

2. adenylosuccinate lyase, EC 4.3.2.2
   (S)-2-[5-Amino-1-(5-phospho-D-ribosyl)imidazole-4-carboxamido]succinate <=> 5-Amino-1-(5-Phospho-D-ribosyl)imidazole-4-carboxamide + Fumarate  (cytosol)
   Genes: (SAG0104_RS117770 or WP_000572890.1) or (SAG0104_RS117770 or WP_000572890.1)

3. Phosphoribosylaminoimidazolecarboxamide Formyltransferase, EC 2.1.2.3
   10-Formyltetrahydrofolate + 5-Amino-1-(5-Phospho-D-ribosyl)imidazole-4-carboxamide <=> 5-Formamido-1-(5-phospho-D-ribosyl)imidazole-4-carboxamide + 5,6,7,8-Tetrahydrofolate  (cytosol)
   Genes: 1154829.3.959_12.peg

4. IMP Cyclohydrolase, EC 2.1.2.3, 3.5.4.10
   H2O + IMP <=> 5-Formamido-1-(5-phospho-D-ribosyl)imidazole-4-carboxamide  (cytosol)
   Genes: 1154829.3.959_12.peg

5. Glutamine Phosphoribosyldiphosphate Amidotransferase, EC 2.4.2.14
   L-glutamine + H2O + 5-Phospho-alpha-D-ribose 1-diphosphate => L-glutamate + Diphosphate + 5-Phospho-beta-D-ribosylamine  (cytosol)
   Genes: 1154829.3.955.peg

6. phosphoribosylglycinamide synthetase, EC 6.3.4.13
   ATP + Glycine + 5-Phospho-beta-D-ribosylamine => ADP + N1-(5-Phospho-D-ribosyl)glycinamide + H+ + phosphate  (cytosol)
   Genes: 1154829.3.972.peg

7. phosphoribosylglycinamide formyltransferase, irreversible, EC 2.1.2.2
   10-Formyltetrahydrofolate + N1-(5-Phospho-D-ribosyl)glycinamide => N2-Formyl-N1-(5-phospho-D-ribosyl)glycinamide + H+ + 5,6,7,8-Tetrahydrofolate  (cytosol)
   Genes: 1154829.3.957_3.peg

8. Phosphoribosylformylglycinamidine Synthase, EC 6.3.5.3
   ATP + N2-Formyl-N1-(5-phospho-D-ribosyl)glycinamide + L-glutamine + H2O => ADP + 2-(Formamido)-N1-(5-phospho-D-ribosyl)acetamidine + L-glutamate + H+ + phosphate  (cytosol)
   Genes: 1154829.3.954_5_6.peg or 1154829.3.954_5_6.peg

9. phosphoribosylaminoimidazole synthase, EC 6.3.3.1
   ATP + 2-(Formamido)-N1-(5-phospho-D-ribosyl)acetamidine => ADP + 5-amino-1-(5-phospho-D-ribosyl)imidazole + 2 H+ + phosphate  (cytosol)
   Genes: 1154829.3.956_8.peg

10. Phosphoribosylaminoimidazole carboxylase, EC 4.1.1.21
   5-amino-1-(5-phospho-D-ribosyl)imidazole + ATP + Bicarbonate => 5-amino-1-(5-phospho-D-ribosyl)imidazole-4-carboxylate + ADP + H+ + phosphate  (cytosol)
   Genes: 1154829.3.974_15.peg

11. phosphoribosylaminoimidazolesuccinocarboxamide synthase, EC 6.3.2.6
   5-amino-1-(5-phospho-D-ribosyl)imidazole-4-carboxylate + L-aspartate + ATP => (S)-2-[5-Amino-1-(5-phospho-D-ribosyl)imidazole-4-carboxamido]succinate + ADP + H+ + phosphate  (cytosol)
   Genes: 1154829.3.953_10.peg

Subsystem: Purine synthesis